Steroid degradation in Azotobacter vinelandii (strain DJ / ATCC BAA-1303)
Subsystem of Path2Models BMID000000141677, a genome-scale metabolic model of Azotobacter vinelandii (strain DJ / ATCC BAA-1303). It holds 6 reactions and 4 genes.
The model assigns no subsystems; reactions are grouped by the KEGG pathway of their KEGG reaction, so a group may be only a fragment of its pathway. Arrows are two-way because the pipeline did not curate directions.

reaction | equation | compartment | EC | gene rule | PMID
MNXR61251_i: 4,5:9,10-diseco-3-hydroxy-5,9,17-trioxoandrosta-1(10),2-diene-4-oate hydrolase ( (2Z,4Z)-2-hydroxyhexa-2,4-dienoate-forming) | H2O + 3-Hydroxy-5,9,17-trioxo-4,5:9,10-disecoandrosta-1(10),2-dien-4-oate <=> H(+) + 2-Hydroxy-cis-hex-2,4-dienoate + 9,17-dioxo-1,2,3,4,10,19-hexanorandrostan-5-oate | intracellular | 3.7.1.17 | MetaCyc_GJ0M_1509_MONOMER | -
MNXR56775_i: 3,4-Dihydroxy-9,10-secoandrosta-1,3,5(10)-triene-9,17-dione:oxygen 4,5-oxidoreductase (decyclizing) | H(+) + 3-Hydroxy-5,9,17-trioxo-4,5:9,10-disecoandrosta-1(10),2-dien-4-oate <=> 3,4-dihydroxy-9,10-secoandrosta-1,3,5(10)-triene-9,17-dione + dioxygen | intracellular | 1.13.11.25 | - | -
MNXR61233_i: 3-hydroxy-9,10-secoandrosta-1,3,5(10)-triene-9,17-dione,FMNH2:oxygen oxidoreductase | H(+) + H2O + 3,4-dihydroxy-9,10-secoandrosta-1,3,5(10)-triene-9,17-dione + flavin mononucleotide <=> FMNH2 + dioxygen + 3-hydroxy-9,10-secoandrosta-1,3,5(10)-triene-9,17-dione | intracellular | 1.14.14.12 | Avin_15060 or MetaCyc_GJ0M_1507_MONOMER | -
MNXR19078_i: R09885 | 3-hydroxy-9,10-secoandrosta-1,3,5(10)-triene-9,17-dione <=> 9alpha-hydroxyandrosta-1,4-diene-3,17-dione | intracellular | - | - | -
MNXR19062_i: androsta-1,4-diene-3,17-dione,NADH:oxygen oxidoreductase (9alpha-hydroxylating) | H2O + 9alpha-hydroxyandrosta-1,4-diene-3,17-dione + NAD(+) <=> H(+) + NADH(2-) + androsta-1,4-diene-3,17-dione + dioxygen | intracellular | 1.14.13.142 | - | -
MNXR58216_i: androstenedione:acceptor Delta1-oxidoreductase | androstenedione + an oxidized electron acceptor <=> AH2 + androsta-1,4-diene-3,17-dione | intracellular | 1.3.99.4 | MetaCyc_GJ0M_2041_MONOMER | -

Genes: Avin_15060, MetaCyc_GJ0M_1507_MONOMER, MetaCyc_GJ0M_1509_MONOMER, MetaCyc_GJ0M_2041_MONOMER